AGORA2 Neisseria mucosa ATCC 25996: Fatty acid synthesis
Organism: Neisseria mucosa ATCC 25996
103 reactions and 6 genes.
Reactions are grouped by the subsystem they have in other AGORA2 strains.

1. enoyl-[acyl-carrier-protein] reductase (NADH) (n-C10:0) (EAR100x), EC 1.3.1.9
   H+ + NADH + trans-Dec-2-enoyl-[acyl-carrier protein] => Decanoyl-ACP (n-C10:0ACP) + NAD+  (cytoplasm)
   Genes: g.2185.peg.997

2. 3-oxoacyl-[acyl-carrier-protein] synthase (n-C12:0) (3OAS120), EC 2.3.1.41
   Decanoyl-ACP (n-C10:0ACP) + H+ + Malonyl-[acyl-carrier protein] => 3-Oxododecanoyl-[acyl-carrier protein] + acyl carrier protein + CO2  (cytoplasm)
   Genes: g.2185.peg.1064 and g.2185.peg.571

3. 3-oxoacyl-[acyl-carrier-protein] reductase (n-C12:0) (3OAR120), EC 1.1.1.100
   3-Oxododecanoyl-[acyl-carrier protein] + H+ + NADPH <=> (R)-3-Hydroxydodecanoyl-[acyl-carrier protein] + NADP+  (cytoplasm)
   Genes: g.2185.peg.1197

4. Fatty-acyl-ACP synthase (n-C14:0ACP), reversed (FAS140ACPrev)
   acyl carrier protein + CO2 + H2O + Myristoyl-ACP (n-C14:0ACP) + 2 NADP+ => Dodecanoyl-ACP (n-C12:0ACP) + 3 H+ + Malonyl-[acyl-carrier protein] + 2 NADPH  (cytoplasm)

5. 3-oxoacyl-[acyl-carrier-protein] synthase (n-C14:0) (3OAS140), EC 2.3.1.41
   Dodecanoyl-ACP (n-C12:0ACP) + H+ + Malonyl-[acyl-carrier protein] => 3-Oxotetradecanoyl-[acyl-carrier protein] + acyl carrier protein + CO2  (cytoplasm)
   Genes: g.2185.peg.571 and g.2185.peg.1064

6. 3-oxoacyl-[acyl-carrier-protein] reductase (n-C14:0) (3OAR140), EC 1.1.1.100
   3-Oxotetradecanoyl-[acyl-carrier protein] + H+ + NADPH <=> (R)-3-Hydroxytetradecanoyl-[acyl-carrier protein] + NADP+  (cytoplasm)
   Genes: g.2185.peg.1197

7. 3-oxoacyl-[acyl-carrier-protein] synthase (n-C10:0) (3OAS100), EC 2.3.1.41
   H+ + Malonyl-[acyl-carrier protein] + Octanoyl-ACP (n-C8:0ACP) => 3-Oxodecanoyl-[acyl-carrier protein] + acyl carrier protein + CO2  (cytoplasm)
   Genes: g.2185.peg.571 and g.2185.peg.1064

8. 3-oxoacyl-[acyl-carrier-protein] reductase (n-C10:0) (3OAR100), EC 1.1.1.100
   3-Oxodecanoyl-[acyl-carrier protein] + H+ + NADPH <=> (R)-3-Hydroxydecanoyl-[acyl-carrier protein] + NADP+  (cytoplasm)
   Genes: g.2185.peg.1197

9. 10-methyl-undecanoyl-ACPmalonyl-[acyl-carrier-protein] C-acyltransferase (decarboxylating) (3OAS10M11), EC 2.3.1.41
   10-methyl-undecanoyl-ACP + H+ + Malonyl-[acyl-carrier protein] => 12-methyl-3-oxo-tridecanoyl-ACP + acyl carrier protein + CO2  (cytoplasm)
   Genes: g.2185.peg.571 and g.2185.peg.1064

10. 12-methyl-3-oxo-tridecanoyl-ACPNADP+ oxidoreductase (3OAR12M13), EC 1.1.1.100
   12-methyl-3-oxo-tridecanoyl-ACP + H+ + NADPH <=> 12-methyl-3-hydroxy-tridecanoyl-ACP + NADP+  (cytoplasm)
   Genes: g.2185.peg.1197

11. 10-methyl-dodecanoyl-ACPmalonyl-[acyl-carrier-protein] C-acyltransferase (decarboxylating) (3OAS10M12), EC 2.3.1.41
   10-methyl-dodecanoyl-ACP + H+ + Malonyl-[acyl-carrier protein] => 12-methyl-3-oxo-tetra-decanoyl-ACP + acyl carrier protein + CO2  (cytoplasm)
   Genes: g.2185.peg.571 and g.2185.peg.1064

12. 12-methyl-3-oxo-tetra-decanoyl-ACPNADP+ oxidoreductase (3OAR12M14), EC 1.1.1.100
   12-methyl-3-oxo-tetra-decanoyl-ACP + H+ + NADPH <=> 12-methyl-3-hydroxy-tetra-decanoyl-ACP + NADP+  (cytoplasm)
   Genes: g.2185.peg.1197

13. 12-methyl-3-hydroxy-tetra-decanoyl-ACP hydro-lyase (3HAD12M14), EC 4.2.1.59
   12-methyl-3-hydroxy-tetra-decanoyl-ACP => 12-methyl-trans-tetra-dec-2-enoyl-ACP + H2O  (cytoplasm)

14. 12-methyl-trans-tetra-dec-2-enoyl-ACPNAD+ oxidoreductase (A-specific) (EAR12M14x), EC 1.3.1.9
   12-methyl-trans-tetra-dec-2-enoyl-ACP + H+ + NADH => 12-methyl-tetra-decanoyl-ACP + NAD+  (cytoplasm)
   Genes: g.2185.peg.997

15. 12-methyl-tetra-decanoyl-ACPmalonyl-[acyl-carrier-protein] C-acyltransferase (decarboxylating) (3OAS12M14), EC 2.3.1.41
   12-methyl-tetra-decanoyl-ACP + H+ + Malonyl-[acyl-carrier protein] => 14-methyl-3-oxo-hexa-decanoyl-ACP + acyl carrier protein + CO2  (cytoplasm)
   Genes: g.2185.peg.1064 and g.2185.peg.571

16. 14-methyl-3-oxo-hexa-decanoyl-ACPNADP+ oxidoreductase (3OAR14M16), EC 1.1.1.100
   14-methyl-3-oxo-hexa-decanoyl-ACP + H+ + NADPH <=> 14-methyl-3-hydroxy-hexa-decanoyl-ACP + NADP+  (cytoplasm)
   Genes: g.2185.peg.1197

17. 14-methyl-3-hydroxy-hexa-decanoyl-ACP hydro-lyase (3HAD14M16), EC 4.2.1.59
   14-methyl-3-hydroxy-hexa-decanoyl-ACP => 14-methyl-trans-hexa-dec-2-enoyl-ACP + H2O  (cytoplasm)

18. 14-methyl-trans-hexa-dec-2-enoyl-ACPNAD+ oxidoreductase (A-specific) (EAR14M16x), EC 1.3.1.9
   14-methyl-trans-hexa-dec-2-enoyl-ACP + H+ + NADH => 14-methyl-hexa-decanoyl-ACP + NAD+  (cytoplasm)
   Genes: g.2185.peg.997

19. 11-methyl-dodecanoyl-ACPmalonyl-[acyl-carrier-protein] C-acyltransferase (decarboxylating) (3OAS11M12), EC 2.3.1.41
   11-methyl-dodecanoyl-ACP + H+ + Malonyl-[acyl-carrier protein] => 13-methyl-3-oxo-tetra-decanoyl-ACP + acyl carrier protein + CO2  (cytoplasm)
   Genes: g.2185.peg.1064 and g.2185.peg.571

20. 13-methyl-3-oxo-tetra-decanoyl-ACPNADP+ oxidoreductase (3OAR13M14), EC 1.1.1.100
   13-methyl-3-oxo-tetra-decanoyl-ACP + H+ + NADPH <=> 13-methyl-3-hydroxy-tetra-decanoyl-ACP + NADP+  (cytoplasm)
   Genes: g.2185.peg.1197

21. 13-methyl-3-hydroxy-tetra-decanoyl-ACP hydro-lyase (3HAD13M14), EC 4.2.1.59
   13-methyl-3-hydroxy-tetra-decanoyl-ACP => 13-methyl-trans-tetra-dec-2-enoyl-ACP + H2O  (cytoplasm)

22. 13-methyl-trans-tetra-dec-2-enoyl-ACPNAD+ oxidoreductase (A-specific) (EAR13M14x), EC 1.3.1.9
   13-methyl-trans-tetra-dec-2-enoyl-ACP + H+ + NADH => 13-methyl-tetra-decanoyl-ACP + NAD+  (cytoplasm)
   Genes: g.2185.peg.997

23. 13-methyl-tetra-decanoyl-ACPmalonyl-[acyl-carrier-protein] C-acyltransferase (decarboxylating) (3OAS13M14), EC 2.3.1.41
   13-methyl-tetra-decanoyl-ACP + H+ + Malonyl-[acyl-carrier protein] => 15-methyl-3-oxo-hexa-decanoyl-ACP + acyl carrier protein + CO2  (cytoplasm)
   Genes: g.2185.peg.1064 and g.2185.peg.571

24. 15-methyl-3-oxo-hexa-decanoyl-ACPNADP+ oxidoreductase (3OAR15M16), EC 1.1.1.100
   15-methyl-3-oxo-hexa-decanoyl-ACP + H+ + NADPH <=> 15-methyl-3-hydroxy-hexa-decanoyl-ACP + NADP+  (cytoplasm)
   Genes: g.2185.peg.1197

25. 15-methyl-3-hydroxy-hexa-decanoyl-ACP hydro-lyase (3HAD15M16), EC 4.2.1.59
   15-methyl-3-hydroxy-hexa-decanoyl-ACP => 15-methyl-trans-hexa-dec-2-enoyl-ACP + H2O  (cytoplasm)

26. 15-methyl-trans-hexa-dec-2-enoyl-ACPNAD+ oxidoreductase (A-specific) (EAR15M16x), EC 1.3.1.9
   15-methyl-trans-hexa-dec-2-enoyl-ACP + H+ + NADH => 15-methyl-hexa-decanoyl-ACP + NAD+  (cytoplasm)
   Genes: g.2185.peg.997

27. 12-methyl-tridecanoyl-ACPmalonyl-[acyl-carrier-protein] C-acyltransferase (decarboxylating) (3OAS12M13), EC 2.3.1.41
   12-methyl-tridecanoyl-ACP + H+ + Malonyl-[acyl-carrier protein] => 14-methyl-3-oxo-pentadecanoyl-ACP + acyl carrier protein + CO2  (cytoplasm)
   Genes: g.2185.peg.571 and g.2185.peg.1064

28. 14-methyl-3-oxo-pentadecanoyl-ACPNADP+ oxidoreductase (3OAR14M15), EC 1.1.1.100
   14-methyl-3-oxo-pentadecanoyl-ACP + H+ + NADPH <=> 14-methyl-3-hydroxy-pentadecanoyl-ACP + NADP+  (cytoplasm)
   Genes: g.2185.peg.1197

29. 3-oxoacyl-[acyl-carrier-protein] synthase (n-C16:0) (3OAS160), EC 2.3.1.41
   H+ + Malonyl-[acyl-carrier protein] + Myristoyl-ACP (n-C14:0ACP) => 3-Oxohexadecanoyl-[acyl-carrier protein] + acyl carrier protein + CO2  (cytoplasm)
   Genes: g.2185.peg.1064 and g.2185.peg.571

30. 3-oxoacyl-[acyl-carrier-protein] reductase (n-C16:0) (3OAR160), EC 1.1.1.100
   3-Oxohexadecanoyl-[acyl-carrier protein] + H+ + NADPH <=> R-3-hydroxypalmitoyl-[acyl-carrier protein] + NADP+  (cytoplasm)
   Genes: g.2185.peg.1197

31. 3-oxoacyl-[acyl-carrier-protein] synthase (n-C18:0) (3OAS180), EC 2.3.1.41
   H+ + Malonyl-[acyl-carrier protein] + Palmitoyl-ACP (n-C16:0ACP) => 3-Oxooctadecanoyl-[acyl-carrier protein] + acyl carrier protein + CO2  (cytoplasm)
   Genes: g.2185.peg.1064 and g.2185.peg.571

32. 3-oxoacyl-[acyl-carrier-protein] reductase (n-C18:0) (3OAR180), EC 1.1.1.100
   3-Oxooctadecanoyl-[acyl-carrier protein] + H+ + NADPH <=> (R)-3-Hydroxyoctadecanoyl-[acyl-carrier protein] + NADP+  (cytoplasm)
   Genes: g.2185.peg.1197

33. 2-methylpropionyl-ACPmalonyl-[acyl-carrier-protein] C-acyltransferase (decarboxylating) (3OAS2M3), EC 2.3.1.41
   2-methylpropionyl-ACP,isobutyryl-ACP + H+ + Malonyl-[acyl-carrier protein] => 4-methyl-3-oxo-pentanoyl-ACP + acyl carrier protein + CO2  (cytoplasm)
   Genes: g.2185.peg.1064 and g.2185.peg.571

34. 4-methyl-3-oxo-pentanoyl-ACPNADP+ oxidoreductase (3OAR4M5), EC 1.1.1.100
   4-methyl-3-oxo-pentanoyl-ACP + H+ + NADPH <=> 4-methyl-3-hydroxy-pentanoyl-ACP + NADP+  (cytoplasm)
   Genes: g.2185.peg.1197

35. 3-methylbutanoyl-ACPmalonyl-[acyl-carrier-protein] C-acyltransferase (decarboxylating) (3OAS3M4), EC 2.3.1.41
   3-methylbutanoyl-ACP,isovaleryl-ACP + H+ + Malonyl-[acyl-carrier protein] => 5-methyl-3-oxo-hexanoyl-ACP + acyl carrier protein + CO2  (cytoplasm)
   Genes: g.2185.peg.571 and g.2185.peg.1064

36. 5-methyl-3-oxo-hexanoyl-ACPNADP+ oxidoreductase (3OAR5M6), EC 1.1.1.100
   5-methyl-3-oxo-hexanoyl-ACP + H+ + NADPH <=> 5-methyl-3-hydroxy-hexanoyl-ACP + NADP+  (cytoplasm)
   Genes: g.2185.peg.1197

37. 5-methyl-3-hydroxy-hexanoyl-ACP hydro-lyase (3HAD5M6), EC 4.2.1.59
   5-methyl-3-hydroxy-hexanoyl-ACP => 5-methyl-trans-hex-2-enoyl-ACP + H2O  (cytoplasm)

38. 5-methyl-trans-hex-2-enoyl-ACPNAD+ oxidoreductase (A-specific) (EAR5M6x), EC 1.3.1.9
   5-methyl-trans-hex-2-enoyl-ACP + H+ + NADH => 5-methyl-hexanoyl-ACP + NAD+  (cytoplasm)
   Genes: g.2185.peg.997

39. 5-methyl-hexanoyl-ACPmalonyl-[acyl-carrier-protein] C-acyltransferase (decarboxylating) (3OAS5M6), EC 2.3.1.41
   5-methyl-hexanoyl-ACP + H+ + Malonyl-[acyl-carrier protein] => 7-methyl-3-oxo-octanoyl-ACP + acyl carrier protein + CO2  (cytoplasm)
   Genes: g.2185.peg.571 and g.2185.peg.1064

40. 7-methyl-3-oxo-octanoyl-ACPNADP+ oxidoreductase (3OAR7M8), EC 1.1.1.100
   7-methyl-3-oxo-octanoyl-ACP + H+ + NADPH <=> 7-methyl-3-hydroxy-octanoyl-ACP + NADP+  (cytoplasm)
   Genes: g.2185.peg.1197

41. 7-methyl-3-hydroxy-octanoyl-ACP hydro-lyase (3HAD7M8), EC 4.2.1.59
   7-methyl-3-hydroxy-octanoyl-ACP => 7-methyl-trans-oct-2-enoyl-ACP + H2O  (cytoplasm)

42. 7-methyl-trans-oct-2-enoyl-ACPNAD+ oxidoreductase (A-specific) (EAR7M8x), EC 1.3.1.9
   7-methyl-trans-oct-2-enoyl-ACP + H+ + NADH => 7-methyl-octanoyl-ACP + NAD+  (cytoplasm)
   Genes: g.2185.peg.997

43. 7-methyl-octanoyl-ACPmalonyl-[acyl-carrier-protein] C-acyltransferase (decarboxylating) (3OAS7M8), EC 2.3.1.41
   7-methyl-octanoyl-ACP + H+ + Malonyl-[acyl-carrier protein] => 9-methyl-3-oxo-decanoyl-ACP + acyl carrier protein + CO2  (cytoplasm)
   Genes: g.2185.peg.571 and g.2185.peg.1064

44. 9-methyl-3-oxo-decanoyl-ACPNADP+ oxidoreductase (3OAR9M10), EC 1.1.1.100
   9-methyl-3-oxo-decanoyl-ACP + H+ + NADPH <=> 9-methyl-3-hydroxy-decanoyl-ACP + NADP+  (cytoplasm)
   Genes: g.2185.peg.1197

45. 9-methyl-3-hydroxy-decanoyl-ACP hydro-lyase (3HAD9M10), EC 4.2.1.59
   9-methyl-3-hydroxy-decanoyl-ACP => 9-methyl-trans-dec-2-enoyl-ACP + H2O  (cytoplasm)

46. 9-methyl-trans-dec-2-enoyl-ACPNAD+ oxidoreductase (A-specific) (EAR9M10x), EC 1.3.1.9
   9-methyl-trans-dec-2-enoyl-ACP + H+ + NADH => 9-methyl-decanoyl-ACP + NAD+  (cytoplasm)
   Genes: g.2185.peg.997

47. 9-methyl-decanoyl-ACPmalonyl-[acyl-carrier-protein] C-acyltransferase (decarboxylating) (3OAS9M10), EC 2.3.1.41
   9-methyl-decanoyl-ACP + H+ + Malonyl-[acyl-carrier protein] => 11-methyl-3-oxo-dodecanoyl-ACP + acyl carrier protein + CO2  (cytoplasm)
   Genes: g.2185.peg.571 and g.2185.peg.1064

48. 11-methyl-3-oxo-dodecanoyl-ACPNADP+ oxidoreductase (3OAR11M12), EC 1.1.1.100
   11-methyl-3-oxo-dodecanoyl-ACP + H+ + NADPH <=> 11-methyl-3-hydroxy-dodecanoyl-ACP + NADP+  (cytoplasm)
   Genes: g.2185.peg.1197

49. 11-methyl-3-hydroxy-dodecanoyl-ACP hydro-lyase (3HAD11M12), EC 4.2.1.59
   11-methyl-3-hydroxy-dodecanoyl-ACP => 11-methyl-trans-dodec-2-enoyl-ACP + H2O  (cytoplasm)

50. 11-methyl-trans-dodec-2-enoyl-ACPNAD+ oxidoreductase (A-specific) (EAR11M12x), EC 1.3.1.9
   11-methyl-trans-dodec-2-enoyl-ACP + H+ + NADH => 11-methyl-dodecanoyl-ACP + NAD+  (cytoplasm)
   Genes: g.2185.peg.997

51. 4-methyl-3-oxo-hexanoyl-ACPmalonyl-[acyl-carrier-protein] C-acyltransferase (decarboxylating) (3OAS4M3O6), EC 2.3.1.41
   2-methylbutanoyl-ACP,2-methylbutyryl-ACP + H+ + Malonyl-[acyl-carrier protein] => 4-methyl-3-oxo-hexanoyl-ACP + acyl carrier protein + CO2  (cytoplasm)
   Genes: g.2185.peg.1064 and g.2185.peg.571

52. 4-methyl-3-oxo-hexanoyl-ACPNADP+ oxidoreductase (3OAR4M6), EC 1.1.1.100
   4-methyl-3-oxo-hexanoyl-ACP + H+ + NADPH <=> 4-methyl-3-hydroxy-hexanoyl-ACP + NADP+  (cytoplasm)
   Genes: g.2185.peg.1197

53. 4-methyl-3-hydroxy-hexanoyl-ACP hydro-lyase (3HAD4M6), EC 4.2.1.59
   4-methyl-3-hydroxy-hexanoyl-ACP => 4-methyl-trans-hex-2-enoyl-ACP + H2O  (cytoplasm)

54. 4-methyl-trans-hex-2-enoyl-ACPNAD+ oxidoreductase (A-specific) (EAR4M6x), EC 1.3.1.9
   4-methyl-trans-hex-2-enoyl-ACP + H+ + NADH => 4-methyl-hexanoyl-ACP + NAD+  (cytoplasm)
   Genes: g.2185.peg.997

55. 4-methyl-hexanoyl-ACPmalonyl-[acyl-carrier-protein] C-acyltransferase (decarboxylating) (3OAS4M6), EC 2.3.1.41
   4-methyl-hexanoyl-ACP + H+ + Malonyl-[acyl-carrier protein] => 6-methyl-3-oxo-octanoyl-ACP + acyl carrier protein + CO2  (cytoplasm)
   Genes: g.2185.peg.1064 and g.2185.peg.571

56. 6-methyl-3-oxo-octanoyl-ACPNADP+ oxidoreductase (3OAR6M8), EC 1.1.1.100
   6-methyl-3-oxo-octanoyl-ACP + H+ + NADPH <=> 6-methyl-3-hydroxy-octanoyl-ACP + NADP+  (cytoplasm)
   Genes: g.2185.peg.1197

57. 6-methyl-3-hydroxy-octanoyl-ACP hydro-lyase (3HAD6M8), EC 4.2.1.59
   6-methyl-3-hydroxy-octanoyl-ACP => 6-methyl-trans-oct-2-enoyl-ACP + H2O  (cytoplasm)

58. 6-methyl-trans-oct-2-enoyl-ACPNAD+ oxidoreductase (A-specific) (EAR6M8x), EC 1.3.1.9
   6-methyl-trans-oct-2-enoyl-ACP + H+ + NADH => 6-methyl-octanoyl-ACP + NAD+  (cytoplasm)
   Genes: g.2185.peg.997

59. 6-methyl-octanoyl-ACPmalonyl-[acyl-carrier-protein] C-acyltransferase (decarboxylating) (3OAS6M8), EC 2.3.1.41
   6-methyl-octanoyl-ACP + H+ + Malonyl-[acyl-carrier protein] => 8-methyl-3-oxo-decanoyl-ACP + acyl carrier protein + CO2  (cytoplasm)
   Genes: g.2185.peg.571 and g.2185.peg.1064

60. 8-methyl-3-oxo-decanoyl-ACPNADP+ oxidoreductase (3OAR8M10), EC 1.1.1.100
   8-methyl-3-oxo-decanoyl-ACP + H+ + NADPH <=> 8-methyl-3-hydroxy-decanoyl-ACP + NADP+  (cytoplasm)
   Genes: g.2185.peg.1197

61. 8-methyl-3-hydroxy-decanoyl-ACP hydro-lyase (3HAD8M10), EC 4.2.1.59
   8-methyl-3-hydroxy-decanoyl-ACP => 8-methyl-trans-dec-2-enoyl-ACP + H2O  (cytoplasm)

62. 8-methyl-trans-dec-2-enoyl-ACPNAD+ oxidoreductase (A-specific) (EAR8M10x), EC 1.3.1.9
   8-methyl-trans-dec-2-enoyl-ACP + H+ + NADH => 8-methyl-decanoyl-ACP + NAD+  (cytoplasm)
   Genes: g.2185.peg.997

63. 8-methyl-decanoyl-ACPmalonyl-[acyl-carrier-protein] C-acyltransferase (decarboxylating) (3OAS8M10), EC 2.3.1.41
   8-methyl-decanoyl-ACP + H+ + Malonyl-[acyl-carrier protein] => 10-methyl-3-oxo-dodecanoyl-ACP + acyl carrier protein + CO2  (cytoplasm)
   Genes: g.2185.peg.571 and g.2185.peg.1064

64. 10-methyl-3-oxo-dodecanoyl-ACPNADP+ oxidoreductase (3OAR10M12), EC 1.1.1.100
   10-methyl-3-oxo-dodecanoyl-ACP + H+ + NADPH <=> 10-methyl-3-hydroxy-dodecanoyl-ACP + NADP+  (cytoplasm)
   Genes: g.2185.peg.1197

65. 10-methyl-3-hydroxy-dodecanoyl-ACP hydro-lyase (3HAD10M12), EC 4.2.1.59
   10-methyl-3-hydroxy-dodecanoyl-ACP => 10-methyl-trans-dodec-2-enoyl-ACP + H2O  (cytoplasm)

66. 10-methyl-trans-dodec-2-enoyl-ACPNAD+ oxidoreductase (A-specific) (EAR10M12x), EC 1.3.1.9
   10-methyl-trans-dodec-2-enoyl-ACP + H+ + NADH => 10-methyl-dodecanoyl-ACP + NAD+  (cytoplasm)
   Genes: g.2185.peg.997

67. 4-methyl-pentanoyl-ACPmalonyl-[acyl-carrier-protein] C-acyltransferase (decarboxylating) (3OAS4M5), EC 2.3.1.41
   4-methyl-pentanoyl-ACP + H+ + Malonyl-[acyl-carrier protein] => 6-methyl-3-oxo-heptanoyl-ACP + acyl carrier protein + CO2  (cytoplasm)
   Genes: g.2185.peg.571 and g.2185.peg.1064

68. 6-methyl-3-oxo-heptanoyl-ACPNADP+ oxidoreductase (3OAR6M7), EC 1.1.1.100
   6-methyl-3-oxo-heptanoyl-ACP + H+ + NADPH <=> 6-methyl-3-hydroxy-heptanoyl-ACP + NADP+  (cytoplasm)
   Genes: g.2185.peg.1197

69. 3-oxoacyl-[acyl-carrier-protein] synthase (n-C6:0) (3OAS60), EC 2.3.1.41
   Butyryl-ACP (n-C4:0ACP) + H+ + Malonyl-[acyl-carrier protein] => 3-Oxohexanoyl-[acyl-carrier protein] + acyl carrier protein + CO2  (cytoplasm)
   Genes: g.2185.peg.571 and g.2185.peg.1064

70. 3-oxoacyl-[acyl-carrier-protein] reductase (n-C6:0) (3OAR60), EC 1.1.1.100
   3-Oxohexanoyl-[acyl-carrier protein] + H+ + NADPH <=> (R)-3-Hydroxyhexanoyl-[acyl-carrier protein] + NADP+  (cytoplasm)
   Genes: g.2185.peg.1197

71. 6-methyl-heptanoyl-ACPmalonyl-[acyl-carrier-protein] C-acyltransferase (decarboxylating) (3OAS6M7), EC 2.3.1.41
   6-methyl-heptanoyl-ACP + H+ + Malonyl-[acyl-carrier protein] => 8-methyl-3-oxo-nonanoyl-ACP + acyl carrier protein + CO2  (cytoplasm)
   Genes: g.2185.peg.571 and g.2185.peg.1064

72. 8-methyl-3-oxo-nonanoyl-ACPNADP+ oxidoreductase (3OAR8M9), EC 1.1.1.100
   8-methyl-3-oxo-nonanoyl-ACP + H+ + NADPH <=> 8-methyl-3-hydroxy-nonanoyl-ACP + NADP+  (cytoplasm)
   Genes: g.2185.peg.1197

73. 3-oxoacyl-[acyl-carrier-protein] synthase (n-C8:0) (3OAS80), EC 2.3.1.41
   H+ + Hexanoyl-ACP (n-C6:0ACP) + Malonyl-[acyl-carrier protein] => 3-Oxooctanoyl-[acyl-carrier protein] + acyl carrier protein + CO2  (cytoplasm)
   Genes: g.2185.peg.571 and g.2185.peg.1064

74. 3-oxoacyl-[acyl-carrier-protein] reductase (n-C8:0) (3OAR80), EC 1.1.1.100
   3-Oxooctanoyl-[acyl-carrier protein] + H+ + NADPH <=> (R)-3-Hydroxyoctanoyl-[acyl-carrier protein] + NADP+  (cytoplasm)
   Genes: g.2185.peg.1197

75. 8-methyl-nonanoyl-ACPmalonyl-[acyl-carrier-protein] C-acyltransferase (decarboxylating) (3OAS8M9), EC 2.3.1.41
   8-methyl-nonanoyl-ACP + H+ + Malonyl-[acyl-carrier protein] => 10-methyl-3-oxo-undecanoyl-ACP + acyl carrier protein + CO2  (cytoplasm)
   Genes: g.2185.peg.571 and g.2185.peg.1064

76. 10-methyl-3-oxo-undecanoyl-ACPNADP+ oxidoreductase (3OAR10M11), EC 1.1.1.100
   10-methyl-3-oxo-undecanoyl-ACP + H+ + NADPH <=> 10-methyl-3-hydroxy-undecanoyl-ACP + NADP+  (cytoplasm)
   Genes: g.2185.peg.1197

77. beta-ketoacyl-ACP synthase (KAS14), EC 2.3.1.41
   Acetyl-ACP + H+ + Malonyl-[acyl-carrier protein] => acyl carrier protein + Acetoacetyl-ACP + CO2  (cytoplasm)
   Genes: g.2185.peg.571 and g.2185.peg.1064

78. 3-oxoacyl-[acyl-carrier-protein] reductase (n-C4:0) (3OAR40), EC 1.1.1.100
   Acetoacetyl-ACP + H+ + NADPH <=> (3R)-3-Hydroxyacyl-[acyl-carrier protein] + NADP+  (cytoplasm)
   Genes: g.2185.peg.1197

79. 10-methyl-trans-undec-2-enoyl-ACPNAD+ oxidoreductase (A-specific) (EAR10M11x), EC 1.3.1.9
   10-methyl-trans-undec-2-enoyl-ACP + H+ + NADH => 10-methyl-undecanoyl-ACP + NAD+  (cytoplasm)
   Genes: g.2185.peg.997

80. enoyl-[acyl-carrier-protein] reductase (NADH) (n-C12:0) (EAR120x), EC 1.3.1.9
   H+ + NADH + trans-Dodec-2-enoyl-[acyl-carrier protein] => Dodecanoyl-ACP (n-C12:0ACP) + NAD+  (cytoplasm)
   Genes: g.2185.peg.997

81. enoyl-[acyl-carrier-protein] reductase (NADH) (n-C12:1) (EAR121x), EC 1.3.1.9
   H+ + NADH + trans-3-cis-5-dodecenoyl-[acyl-carrier protein] => cis-dodec-5-enoyl-[acyl-carrier protein] (n-C12:1) + NAD+  (cytoplasm)

82. 12-methyl-trans-tridec-2-enoyl-ACPNAD+ oxidoreductase (A-specific) (EAR12M13x), EC 1.3.1.9
   12-methyl-trans-tridec-2-enoyl-ACP + H+ + NADH => 12-methyl-tridecanoyl-ACP + NAD+  (cytoplasm)
   Genes: g.2185.peg.997

83. enoyl-[acyl-carrier-protein] reductase (NADH) (n-C14:0) (EAR140x), EC 1.3.1.9
   H+ + NADH + trans-Tetradec-2-enoyl-[acyl-carrier protein] => Myristoyl-ACP (n-C14:0ACP) + NAD+  (cytoplasm)
   Genes: g.2185.peg.997

84. 14-methyl-trans-pentadec-2-enoyl-ACPNAD+ oxidoreductase (A-specific) (EAR14M15x), EC 1.3.1.9
   14-methyl-trans-pentadec-2-enoyl-ACP + H+ + NADH => 14-methyl-pentadecanoyl-ACP + NAD+  (cytoplasm)
   Genes: g.2185.peg.997

85. enoyl-[acyl-carrier-protein] reductase (NADH) (n-C16:0) (EAR160x), EC 1.3.1.9
   H+ + NADH + trans-Hexadec-2-enoyl-[acyl-carrier protein] => NAD+ + Palmitoyl-ACP (n-C16:0ACP)  (cytoplasm)
   Genes: g.2185.peg.997

86. enoyl-[acyl-carrier-protein] reductase (NADH) (n-C18:0) (EAR180x), EC 1.3.1.9
   H+ + NADH + trans-octadec-2-enoyl-[acyl-carrier protein] => NAD+ + Octadecanoyl-ACP (n-C18:0ACP)  (cytoplasm)
   Genes: g.2185.peg.997

87. enoyl-[acyl-carrier-protein] reductase (NADH) (n-C4:0) (EAR40x), EC 1.3.1.9
   But-2-enoyl-[acyl-carrier protein] + H+ + NADH => Butyryl-ACP (n-C4:0ACP) + NAD+  (cytoplasm)
   Genes: g.2185.peg.997

88. 4-methyl-trans-pent-2-enoyl-ACPNAD+ oxidoreductase (A-specific) (EAR4M5x), EC 1.3.1.9
   4-methyl-trans-pent-2-enoyl-ACP + H+ + NADH => 4-methyl-pentanoyl-ACP + NAD+  (cytoplasm)
   Genes: g.2185.peg.997

89. enoyl-[acyl-carrier-protein] reductase (NADH) (n-C6:0) (EAR60x), EC 1.3.1.9
   H+ + NADH + trans-Hex-2-enoyl-[acyl-carrier protein] => Hexanoyl-ACP (n-C6:0ACP) + NAD+  (cytoplasm)
   Genes: g.2185.peg.997

90. 6-methyl-trans-hept-2-enoyl-ACPNAD+ oxidoreductase (A-specific) (EAR6M7x), EC 1.3.1.9
   6-methyl-trans-hept-2-enoyl-ACP + H+ + NADH => 6-methyl-heptanoyl-ACP + NAD+  (cytoplasm)
   Genes: g.2185.peg.997

91. enoyl-[acyl-carrier-protein] reductase (NADH) (n-C8:0) (EAR80x), EC 1.3.1.9
   H+ + NADH + trans-Oct-2-enoyl-[acyl-carrier protein] => NAD+ + Octanoyl-ACP (n-C8:0ACP)  (cytoplasm)
   Genes: g.2185.peg.997

92. 8-methyl-trans-non-2-enoyl-ACPNAD+ oxidoreductase (A-specific) (EAR8M9x), EC 1.3.1.9
   8-methyl-trans-non-2-enoyl-ACP + H+ + NADH => 8-methyl-nonanoyl-ACP + NAD+  (cytoplasm)
   Genes: g.2185.peg.997

93. fatty-acid--CoA ligase (tetradecanoate) (FACOAL140)
   ATP + CoA + tetradecanoate (n-C14:0) <=> AMP + Diphosphate + Tetradecanoyl-CoA (n-C14:0CoA)  (cytoplasm)
   Genes: g.2185.peg.2588 or g.2185.peg.2489

94. C160 Fatty Acid Activation (FACOAL160i), EC 6.2.1.3
   ATP + CoA + Hexadecanoate (n-C16:0) => AMP + Palmitoyl-CoA (n-C16:0CoA) + Diphosphate  (cytoplasm)
   Genes: g.2185.peg.2489 or g.2185.peg.2588

95. Fatty-Acid- Coenzyme A Ligase (Hexadecenoate) (FACOAL161)
   ATP + CoA + Hexadecenoate (n-C16:1) <=> AMP + Hexadecenoyl-CoA (n-C16:1CoA) + Diphosphate  (cytoplasm)
   Genes: g.2185.peg.2489 or g.2185.peg.2588

96. C180 Fatty Acid Activation (FACOAL180i), EC 6.2.1.3
   ATP + CoA + octadecanoate (n-C18:0) => AMP + Diphosphate + Stearoyl-CoA (n-C18:0CoA)  (cytoplasm)
   Genes: g.2185.peg.2489 or g.2185.peg.2588

97. C181 Fatty Acid Activation (FACOAL181i), EC 6.2.1.3
   ATP + CoA + octadecenoate (n-C18:1) => AMP + Octadecenoyl-CoA (n-C18:1CoA) + Diphosphate  (cytoplasm)
   Genes: g.2185.peg.2588 or g.2185.peg.2489

98. fatty-acid--CoA ligase (ANTEISO15) (FACOALAI15), EC 6.2.1.3
   ATP + CoA + Fatty acid (Anteiso-C15:0) <=> fa4coa,Anteiso-C15:0 CoA Anteisopentadecanoyl-CoA + AMP + Diphosphate  (cytoplasm)
   Genes: g.2185.peg.2588 or g.2185.peg.2489

99. fatty-acid--CoA ligase (ANTEISO17) (FACOALAI17), EC 6.2.1.3
   ATP + CoA + Fatty acid (Anteiso-C17:0) <=> fa12coa,Anteiso-C17:0 CoA Anteisoheptadecanoyl-CoA + AMP + Diphosphate  (cytoplasm)
   Genes: g.2185.peg.2489 or g.2185.peg.2588

100. fatty-acid--CoA ligase (ISO14) (FACOALI14), EC 6.2.1.3
   ATP + CoA + Fatty acid (Iso-C14:0) <=> AMP + fa1coa,Iso-C14:0 CoA Isotetradecanoyl-CoA + Diphosphate  (cytoplasm)
   Genes: g.2185.peg.2588 or g.2185.peg.2489

101. fatty-acid--CoA ligase (ISO15) (FACOALI15), EC 6.2.1.3
   ATP + CoA + Fatty acid (Iso-C15:0) <=> AMP + fa3coa,Iso-C15:0 CoA Isopentadecanoyl-CoA + Diphosphate  (cytoplasm)
   Genes: g.2185.peg.2489 or g.2185.peg.2588

102. fatty-acid--CoA ligase (ISO16) (FACOALI16), EC 6.2.1.3
   ATP + CoA + Fatty acid (iso-C16:0) <=> AMP + fa6coa,Iso-C16:0 CoA Isohexadecanoyl-CoA + Diphosphate  (cytoplasm)
   Genes: g.2185.peg.2489 or g.2185.peg.2588

103. fatty-acid--CoA ligase (ISO17) (FACOALI17), EC 6.2.1.3
   ATP + CoA + Fatty acid (Iso-C17:0) <=> AMP + fa11coa, Iso-C17:0 CoA Isoheptadecanoyl-CoA + Diphosphate  (cytoplasm)
   Genes: g.2185.peg.2489 or g.2185.peg.2588

Genes: g.2185.peg.1197, g.2185.peg.571, g.2185.peg.1064, g.2185.peg.997, g.2185.peg.2588, g.2185.peg.2489